Ketogluconate Metabolism (SMP0461010)

Organism: Arcobacter butzleri RM4018
Category: Metabolite Pathway / Metabolic
Propagated by homology from SMP0002017

Summary:
The ketogluconate metabolism starts with the degradation of 2,5-didehydro-D-gluconate either through a NADPH dependent 2,5-diketo-D-gluconate reductase resulting in the release of a NADP and 5-dehydro-D-gluconate or through a NADPH dependent 2,5-diketo-D-gluconate reductase protein complex resulting in the release of a NADP and a 2-keto-L-gulonate. The 2-keto-L-gulonate interacts with a NADPH 2-keto-L-gulonate reductase resulting in a NADP and a L-idonate. The L-idonate interacts with a NADP L-idonate 5-dehydrogenase resulting in the release of hydrogen ion, a NADPH and a 5-dehydro-D-gluconate. The 5-dehydro-D-gluconate interacts with a NADPH driven 5-keto-D-gluconate 5-reductase resulting in the release of a NADP and a D-gluconate. The other way to produce D-gluconate is by having 2,5-Didehydro-D-gluconate interacting with a NADPH and hydrogen ion resulting in the release of a NADP and a 2-keto-D-gluconate which then interact with NADPH a 2-keto-D-gluconate reductase resulting in a NADP and a D-gluconate The D-gluconate is phosphorylated by an ATP driven D-gluconate kinase resulting in a ADP, a hydrogen ion and a D-gluconate 6-phosphate. This compound can either join the Entner-Doudoroff pathway or be metabolized by a NADP dependent 6-phosphogluconate dehydrogenase resulting in a NADPH, a carbon dioxide and a D-ribulose 5-phosphate. The Entner-doudoroff pathway is dehydrated by a phosphogluconate dehydratase resulting in a water molecule and a 2-dehydro-3-deoxy-D-gluconate 6-phosphate. This compound then interacts with a 2-keto-3-deoxygluconate 6-phosphate aldolase resulting in a D-glyceraldehyde 3-phosphate and a pyruvic acid. The d-glyceraldehyde 3-phosphate is incorporated into a glycolysis while the pyruvic acid is decarboxylated into acetyl CoA